Glyoxylate Metabolism in Rudanella lutea DSM 19387
Subsystem of EMBL GEMs Rudanella lutea DSM 19387, a genome-scale metabolic model of Rudanella lutea DSM 19387. It holds 3 reactions and 2 genes.
The model file names no subsystems; reactions are grouped by the subsystem or pathway that their identifiers have in BiGG, VMH, KEGG or MetaCyc, so a group may be only a fragment of its pathway.

- ATP + (R)-Glycerate -> 3-Phospho-D-glycerate + ADP + H+ in the cytosol. Glycerate kinase (EC 2.7.1.31), encoded by WP_019987219.1.
- Glyoxylate + H+ + NADH -> Glycolate + NAD+ in the cytosol. Glycolate dehydrogenase (NAD) (EC 1.1.1.79), encoded by WP_019986905.1.
- Glyoxylate + H+ + NADPH -> Glycolate + NADP+ in the cytosol. Glycolate dehydrogenase (NADP) (EC 1.1.1.79), encoded by WP_019986905.1.